Citric acid cycle in Enterococcus faecium 1231408
Subsystem of AGORA2 Enterococcus faecium 1231408, a genome-scale metabolic model of Enterococcus faecium 1231408, version 2.01. It holds 7 reactions and 10 genes.

reaction | equation | compartment | EC | gene rule | PMID
CITL: Citrate Lyase | Citrate => Acetate + Oxaloacetate | cytosol | 4.1.3.6 | EFUG_RS11495 or EFUG_RS11500 or EFUG_RS11490 | -
MDH: Malate Dehydrogenase | L-malate + Nicotinamide adenine dinucleotide <=> proton + Nicotinamide adenine dinucleotide - reduced + Oxaloacetate | cytosol | 1.1.1.299, 1.1.1.37 | 565661.4.1958_38.peg or 565661.4.320_38.peg | -
OAACLi: ITP oxaloacetate carboxy lyase adding ITP phosphoenolpyruvate forming, irreversible | ITP(3-) + Oxaloacetate => Carbon dioxide + IDP(3-) + Phosphoenolpyruvate | cytosol | - | EFUG_RS10250 or WP_002308411.1 | -
PPCK: phosphoenolpyruvate carboxykinase | ATP + Oxaloacetate => ADP + Carbon dioxide + Phosphoenolpyruvate | cytosol | 4.1.1.49 | 565661.4.854_20.peg | -
ME1: malic enzyme (NAD) | L-malate + Nicotinamide adenine dinucleotide => Carbon dioxide + Nicotinamide adenine dinucleotide - reduced + Pyruvate | cytosol | 1.1.1.38 | EFUG_RS10405 | -
FRD7: fumarate reductase | Fumarate + Ubiquinol-8 => Ubiquinone-8 + Succinate | cytosol | 1.3.99.1 | - | -
SUCD1: succinate dehydrogenase | Flavin adenine dinucleotide oxidized + Succinate <=> Flavin adenine dinucleotide reduced + Fumarate | cytosol | 1.3.5.2 | EFUG_RS10230 | -